Amino sugar and nucleotide sugar metabolism in Prevotella dentalis DSM 3688
Subsystem of 908937.9 (emmamglass/PATHGENN), a genome-scale metabolic model of Prevotella dentalis DSM 3688. It holds 13 reactions and 21 genes.
The model file names no subsystems; reactions are grouped by the subsystem or pathway that their identifiers have in BiGG, VMH, KEGG or MetaCyc, so a group may be only a fragment of its pathway.
Gene identifiers with a prefix, such as pgt:PGTDC60_1108, appear to be sequence matches in KEGG and can belong to other species.

reaction | equation | compartment | EC | gene rule | PMID
Atp:D-Glucosamine 6-Phosphotransferase | GLUM + ATP ⇌ D-Glucosamine phosphate + ADP + H+ | cytosol | 2.7.1.1, 2.7.1.8 | pgt:PGTDC60_1108 | -
D-Glucosamine-6-Phosphate Aminohydrolase (Ketol Isomerizing) | H2O + D-Glucosamine phosphate ⇌ NH3 + 6-O-phosphonato-beta-D-fructofuranose | cytosol | 3.5.99.6 | pdt:Prede_1053 or pdt:Prede_1534 or pdt:Prede_1052 | -
UDP-N-acetyl-D-glucosamine 2-epimerase | UDP-N-acetylglucosamine ⇌ UDP-N-acetyl-D-mannosamine | cytosol | 5.1.3.14 | pdt:Prede_0837 | -
chitobiose N-acetylglucosaminohydrolase | Chitobiose + H2O ⇌ 2 N-Acetyl-beta-D-glucosamine | cytosol | 3.2.1.52 | aswu:HUW51_05890 or alq:C7Y71_005780 or pdt:Prede_0866 or gdj:Gdia_1396 or pdt:Prede_1035 or abra:BN85314460 | -
N-acetyl-D-glucosamine 2-epimerase | N-Acetyl-beta-D-glucosamine ⇌ N-Acetyl-D-mannosamine | cytosol | 5.1.3.8 | pdt:Prede_1037 | -
N-Acetylneuraminate pyruvate-lyase (N-acetyl-D-mannosamine-forming) | 5-acetamido-3,5-dideoxy-D-glycero-beta-D-galacto-non-2-ulopyranosonate ⇌ Pyruvate + N-Acetyl-D-mannosamine | cytosol | 4.1.3.3 | pdt:Prede_1038 | -
rxn07474 | UDP-L-Ara4O + L-Glutamate ⇌ UDP-L-Ara4N + 2-Oxoglutarate | cytosol | 2.6.1.87, 2.6.1.92 | rbp:B6259_08185 or otk:C6570_13220 | -
Phosphoenolpyruvate:Udp-N-Acetyl-D-Glucosamine 1-Carboxyvinyl-Transferase | UDP-N-acetylglucosamine + Phosphoenolpyruvate → UDP-N-acetylglucosamine enolpyruvate + Phosphate | cytosol | 2.5.1.7 | pdt:Prede_1172 or lmoi:VV02_16290 | -
UDP-N-acetylmuramate:NADP+ oxidoreductase | UDP-MurNAc + NADP ⇌ NADPH + H+ + UDP-N-acetylglucosamine enolpyruvate | cytosol | 1.1.1.158, 1.3.1.98 | pdt:Prede_0478 | -
UDP-N-acetylmuramate:NADP+ oxidoreductase | UDP-MurNAc + NAD ⇌ NADH + H+ + UDP-N-acetylglucosamine enolpyruvate | cytosol | 1.1.1.158, 1.3.1.98 | pdt:Prede_0478 | -
Udp-N-Acetylglucosamine Hydro-Lyase (Inverting; Udp-2-Acetamido-2,6-Dideoxy-Beta-L-Arabino-Hexos-4-Ulose-Forming) | UDP-N-acetylglucosamine → UDP-2-acetamido-2,6-dideoxy-beta-L-arabino-4-hexulose + H2O | cytosol | 4.2.1.115 | paea:R70723_26790 | -
Udp-4-Deoxy-4-Formamido-L-Arabinose:Undecaprenyl-Phosphate 4-Deoxy-4-Formamido-L-Arabinosyltransferase | UDP-L-Ara4FN + H+ + Undecaprenylphosphate ⇌ Undecaprenyl phosphate alpha-L-Ara4FN + UDP | cytosol | 2.4.2.-, 2.7.8.30 | dao:Desac_2864 | -
N-Acetylmuramate 6-Phosphate Hydro-Lyase (N-Acetyl-D-Glucosamine 6-Phosphate Forming) | 2-acetamido-3-O-[(1R)-1-carboxylatoethyl]-2-deoxy-6-O-phosphonato-beta-D-glucopyranose + H2O ⇌ N-Acetyl-D-glucosamine 6-phosphate + D-Lactate | cytosol | 4.2.1.126 | pdt:Prede_0739 | -